gapfilled_cpd11462_c0 (C-CoMP-STC/GEM-mit1002): Methane metabolism
Organism: an organism or community that the file does not name
7 reactions and 5 genes.
The model file names no subsystems; reactions are grouped by the subsystem or pathway that their identifiers have in BiGG, VMH, KEGG or MetaCyc, so a group may be only a fragment of its pathway.

1. D-arabino-hex-3-ulose-6-phosphate isomerase, EC 5.3.1.27
   D-arabino-6-Phospho-hex-3-ulose <=> D-fructose-6-phosphate  (cytosol)

2. ATP:D-fructose-6-phosphate 1-phosphotransferase, EC 2.7.1.11
   ATP + D-fructose-6-phosphate => ADP + H+ + D-fructose-1,6-bisphosphate  (cytosol)
   Genes: 1912

3. D-Fructose-1,6-bisphosphate 1-phosphohydrolase, EC 3.1.3.11
   H2O + D-fructose-1,6-bisphosphate => Phosphate + D-fructose-6-phosphate  (cytosol)
   Genes: 162

4. D-fructose-1,6-bisphosphate D-glyceraldehyde-3-phosphate-lyase (glycerone-phosphate-forming), EC 4.1.2.13
   D-fructose-1,6-bisphosphate <=> Glycerone-phosphate + Glyceraldehyde3-phosphate  (cytosol)
   Genes: 842

5. S-(hydroxymethyl)glutathione dehydrogenase, EC 1.-.-.-, 1.1.1.284
   NAD + S-(Hydroxymethyl)glutathione <=> NADH + H+ + S-Formylglutathione  (cytosol)
   Genes: 2985

6. S-Formylglutathione hydrolase, EC 3.1.2.12
   H2O + S-Formylglutathione <=> GSH + Formate + H+  (cytosol)
   Genes: 3305

7. S-(hydroxymethyl)glutathione synthase, EC 4.4.1.22
   GSH + Formaldehyde <=> S-(Hydroxymethyl)glutathione  (cytosol)

Genes: 1912, 2985, 162, 842, 3305